AGORA2 Enterococcus faecium UAA1280, a genome-scale metabolic model of Enterococcus faecium UAA1280: subsystems with one or two reactions

Benzoate degradation
1. 4-oxalocrotonate tautomerase (2HMCOXT), EC 5.3.2.6
   2-Hydroxymuconate <-> 4-Oxalocrotonate  (cytosol)
   Genes: UA3_RS11530
2. 4-carboxymuconolactone decarboxylase (CMLDC), EC 4.1.1.44
   2-Carboxy-2,5-dihydro-5-oxofuran-2-acetate + proton -> 5-Oxo-4,5-dihydrofuran-2-acetate + Carbon dioxide  (cytosol)
   Genes: UA3_RS05370

Butanoate metabolism
1. acetolactate decarboxylase (ACLDC), EC 4.1.1.5
   (S)-2-Acetolactate + proton -> (R)-Acetoin + Carbon dioxide  (cytosol)
   Genes: UA3_RS05010
2. acetoin dehydrogenase complex (ACTNDH), EC 2.3.1.190
   (R)-Acetoin + Coenzyme A + Nicotinamide adenine dinucleotide <-> Acetaldehyde + Acetyl-CoA + proton + Nicotinamide adenine dinucleotide - reduced  (cytosol)

Fatty acid oxidation
1. Acetyl Coenzyme A Acp Transacylase (ACOATA), EC 2.3.1.38
   acyl carrier protein + Acetyl-CoA <-> Acetyl-ACP + Coenzyme A  (cytosol)
   Genes: UA3_RS11440 and UA3_RS11420
2. Malonyl Coenzyme A-Acp Transacylase (MCOATA), EC 2.3.1.85
   acyl carrier protein + Malonyl-CoA <-> Coenzyme A + Malonyl-[acyl-carrier protein]  (cytosol)
   Genes: UA3_RS11430 or UA3_RS01695

Phosphonate and phosphinate metabolism
1. 2 aminoethylphosphonate pyruvate transaminase (AEPPT), EC 2.6.1.37
   (2-Aminoethyl)phosphonate + Pyruvate -> L-alanine + Phosphonoacetaldehyde  (cytosol)
   Genes: UA3_RS05825

Ascorbate and aldarate metabolism
1. L-ascorbate 6-phosphate lactonase (ASCBPL), EC 3.1.1.-
   L-ascorbate-6-phosphate + Water -> 3-keto-L-gulonate-6-phosphate + proton  (cytosol)
   Genes: UA3_RS09300

Biotin metabolism
1. biotin-carboxyl-carrier-protein:carbon-dioxide ligase (ADP-forming) (BTNCLi)
   Holocarboxylase (biotin covalent bound to Lys residue of apoC) + ATP + Bicarbonate -> ADP + Carboxybiotin-carboxyl-carrier protein + proton + hydrogenphosphate  (cytosol)
   Genes: UA3_RS11455 and UA3_RS14145 and unknown gene and UA3_RS11445

Heme synthesis
1. Coproporphyrinogen Oxidase (O2 Required) (CPPPGO), EC 1.3.3.3
   Coproporphyrinogen III + 2 proton + O2 -> 2 Carbon dioxide + 2 Water + Protoporphyrinogen IX  (cytosol)
   Genes: UA3_RS06080

Nucleotide sugar metabolism
1. Glucose-1-Phosphate Thymidylyltransferase (G1PTT), EC 2.7.7.24
   dTTP + D-Glucose 1-phosphate + proton -> dTDP-glucose(2-) + Diphosphate  (cytosol)
   Genes: UA3_RS11090
2. DTDPglucose 4, 6-Dehydratase (TDPGDH), EC 4.2.1.46
   dTDP-glucose(2-) -> dTDP-4-dehydro-6-deoxy-alpha-D-glucose(2-) + Water  (cytosol)
   Genes: UA3_RS11100 or UA3_RS11160

Urea cycle
1. L-Glutamate 5-Semialdehyde Dehydratase (Spontaneous) (G5SADs)
   L-Glutamate 5-semialdehyde -> 1-Pyrroline-5-carboxylate + Water + proton  (cytosol)
2. ornithine carbamoyltransferase (OCBT), EC 2.1.3.3
   Carbamoyl phosphate + Ornithine <-> L-citrulline + proton + hydrogenphosphate  (cytosol)
   Genes: 1158553.3.1189_21.peg

Heparan sulfate degradation
1. B-galactosidase (Lactulose) (GALASE_LACTL)
   Water + Lactulose -> D-Fructose + D-Galactose  (cytosol)
   Genes: 1158553.3.1300_13.peg or 1158553.3.1301_14.peg or 1158553.3.1397_12.peg

tRNA Charging
1. Glutamyl-tRNA synthetase (GLUTRS), EC 6.1.1.17
   ATP + L-glutamate + tRNA (Glu) -> AMP + L-Glutamyl-tRNA(Glu) + Diphosphate  (cytosol)
   Genes: UA3_RS14690

Miscellaneous
1. Carboxylic Acid Dissociation (H2CO3D), EC 4.2.1.1
   Carbon dioxide + Water <-> proton + Bicarbonate  (cytosol)

Selenoamino acid metabolism
1. Cystathionine Gamma-Lyase (HMR_7137), EC 4.4.1.1
   Water + selenomethionine <-> 2-Oxobutanoate + Methaneselenol + Ammonium  (cytosol)
   Genes: 1158553.3.471.peg

Biosynthesis of siderophore group nonribosomal peptides
1. isochorismatase (ICHORT), EC 3.3.2.1
   Water + Isochorismate -> 2,3-Dihydro-2,3-dihydroxybenzoate + Pyruvate  (cytosol)
   Genes: UA3_RS02505 or UA3_RS06850

Others
1. Malonate decarboxylase (MALDC), EC 4.1.1.89
   Malonate + proton -> Acetate + Carbon dioxide  (cytosol)
   Genes: unknown genes and UA3_RS01710 and UA3_RS01700 and UA3_RS01705 and UA3_RS01715 and unknown gene
2. Peptide-methionine thioredoxin-disulfide S-oxidoreductase (TRDOXOX)
   Water + Peptide-L-methionine + Oxidized thioredoxin <-> Peptide-L-methionine (R)-S-oxide + Reduced thioredoxin  (cytosol)
   Genes: UA3_RS00830

Aminophosphonate metabolism
1. phosphonoacetaldehyde hydrolase (PACTH), EC 3.11.1.1
   Water + Phosphonoacetaldehyde -> Acetaldehyde + hydrogenphosphate  (cytosol)
   Genes: UA3_RS05820

Oxidative phosphorylation
1. Inorganic Diphosphatase (PPA), EC 3.6.1.1
   Water + Diphosphate -> proton + 2 hydrogenphosphate  (cytosol)
   Genes: UA3_RS08675

Lipoate metabolism
1. RE1944 (RE1944C), EC 2.3.1.65
   ATP + Lipoate <-> lipoyl-AMP(1-) + Diphosphate  (cytosol)
   Genes: UA3_RS10725

Lipopolysaccharide biosynthesis
1. dTDP-4-dehydrorhamnose reductase, reversible (TDPDRRr), EC 1.1.1.133
   dTDP-4-dehydro-6-deoxy-L-mannose(2-) + proton + Nicotinamide adenine dinucleotide phosphate - reduced <-> dTDP-L-rhamnose + Nicotinamide adenine dinucleotide phosphate  (cytosol)
   Genes: UA3_RS11105

Sulfur metabolism
1. Thioredoxin reductase (EC 1.8.1.9) (TRDRr)
   proton + Nicotinamide adenine dinucleotide phosphate - reduced + Oxidized thioredoxin <-> Nicotinamide adenine dinucleotide phosphate + Reduced thioredoxin  (cytosol)
   Genes: UA3_RS04310 or UA3_RS13675

Unassigned
1. ATP:(R)-Glycerate 3-Phosphotransferase Ec:2.7.1.31 (r0339)
   ATP + D-glycerate -> 3-Phospho-D-glycerate + ADP + proton  (cytosol)
   Genes: UA3_RS03145 or UA3_RS14220